One subsystem of GEM_ADVE_OB3b_pMMO_UT (junwony/OB3b_GEM), a genome-scale metabolic model of an organism or community that the file does not name: 9 reactions and 6 genes.
The model file names no subsystems; reactions are grouped by the subsystem or pathway that their identifiers have in BiGG, VMH, KEGG or MetaCyc, so a group may be only a fragment of its pathway.

1. acetyl-CoA:3-methyl-2-oxobutanoate C-acetyltransferase (thioester-hydrolysing, carboxymethyl-forming), EC 2.3.3.13, 4.1.3.12
   H2O + Acetyl-CoA + 3-Methyl-2-oxobutanoate -> CoA + H+ + 2-Isopropylmalate  (cytosol)
   Genes: ADVE02_v2_12376

2. 2-Isopropylmalate hydro-lyase, EC 4.2.1.33
   2-Isopropylmalate <-> H2O + 2-Isopropylmaleate  (cytosol)
   Genes: ADVE02_v2_12339 or ADVE02_v2_11767 or (ADVE02_v2_12339 and ADVE02_v2_11767)

3. 3-Isopropylmalate hydro-lyase, EC 4.2.1.33
   3-Isopropylmalate <-> H2O + 2-Isopropylmaleate  (cytosol)
   Genes: ADVE02_v2_12339 or ADVE02_v2_11767 or (ADVE02_v2_12339 and ADVE02_v2_11767)

4. (S)-2-Aceto-2-hydroxybutanoate:NADP+ oxidoreductase (isomerizing), EC 1.1.1.86, 5.4.99.3
   2-Aceto-2-hydroxybutanoate <-> (R)-3-Hydroxy-3-methyl-2-oxopentanoate  (cytosol)
   Genes: ADVE02_v2_13727

5. (R)-2,3-Dihydroxy-3-methylpentanoate:NADP+ oxidoreductase (isomerizing), EC 1.1.1.86
   NADP + 2,3-Dihydroxy-3-methylvalerate <-> NADPH + H+ + (R)-3-Hydroxy-3-methyl-2-oxopentanoate  (cytosol)
   Genes: ADVE02_v2_13727

6. 3-Isopropylmalate:NAD+ oxidoreductase, EC 1.1.1.85
   NAD + 3-Isopropylmalate <-> NADH + H+ + 2-isopropyl-3-oxosuccinate  (cytosol)
   Genes: ADVE02_v2_11144

7. 2-Oxo-4-methyl-3-carboxypentanoate decarboxylation
   2-isopropyl-3-oxosuccinate + H+ -> 4MOP + CO2  (cytosol)
   Genes: ADVE02_v2_11144

8. (R)-2,3-Dihydroxy-3-methylpentanoate hydro-lyase, EC 4.2.1.9
   2,3-Dihydroxy-3-methylvalerate -> H2O + 3MOP  (cytosol)
   Genes: ADVE02_v2_14345

9. (R)-2,3-Dihydroxy-3-methylbutanoate:NADP+ oxidoreductase (isomerizing), EC 1.1.1.86
   NADP + 2,3-Dihydroxy-isovalerate <-> NADPH + H+ + 2-Oxo-3-hydroxyisovalerate  (cytosol)
   Genes: ADVE02_v2_13727

Genes: ADVE02_v2_12376, ADVE02_v2_13727, ADVE02_v2_12339, ADVE02_v2_11767, ADVE02_v2_11144, ADVE02_v2_14345

Subsystem: Valine, leucine and isoleucine biosynthesis